# Cardiolipin Biosynthesis CL(18:4(6Z,9Z,12Z,15Z)/18:1(9Z)/20:3(11Z,14Z,17Z)/16:1(9Z)) (SMP0219744)

Organism: Homo sapiens
Category: Metabolic

## Description
Cardiolipin (CL) is an important component of the inner mitochondrial membrane where it constitutes about 20% of the total lipid composition. It is essential for the optimal function of numerous enzymes that are involved in mitochondrial energy metabolism (Wikipedia). Cardiolipin biosynthesis occurs mainly in the mitochondria, but there also exists an alternative synthesis route for CDP-diacylglycerol that takes place in the endoplasmic reticulum. This second route may supplement this pathway. All membrane-localized enzymes are coloured dark green in the image. First, dihydroxyacetone phosphate (or glycerone phosphate) from glycolysis is used by the cytosolic enzyme glycerol-3-phosphate dehydrogenase [NAD(+)] to synthesize sn-glycerol 3-phosphate. Second, the mitochondrial outer membrane enzyme glycerol-3-phosphate acyltransferase esterifies an acyl-group to the sn-1 position of sn-glycerol 3-phosphate to form 1-acyl-sn-glycerol 3-phosphate (lysophosphatidic acid or LPA). Third, the enzyme 1-acyl-sn-glycerol-3-phosphate acyltransferase converts LPA into phosphatidic acid (PA or 1,2-diacyl-sn-glycerol 3-phosphate) by esterifying an acyl-group to the sn-2 position of the glycerol backbone. PA is then transferred to the inner mitochondrial membrane to continue cardiolipin synthesis. Fourth, magnesium-dependent phosphatidate cytidylyltransferase catalyzes the conversion of PA into CDP-diacylglycerol. Fifth, CDP-diacylglycerol--glycerol-3-phosphate 3-phosphatidyltransferase synthesizes phosphatidylglycerophosphate (PGP). Sixth, phosphatidylglycerophosphatase and protein-tyrosine phosphatase dephosphorylates PGP to form phosphatidylglycerol (PG). Last, cardiolipin synthase catalyzes the synthesis of cardiolipin by transferring a phosphatidyl group from a second CDP-diacylglycerol to PG. It requires a divalent metal cation cofactor.

## Reactions among these elements
1. Dihydroxyacetone phosphate + NADH => Glycerol 3-phosphate + NAD; enzyme: Glycerol-3-phosphate dehydrogenase [NAD(+)], cytoplasmic (GPD1)
2. Stearidonoyl-CoA + Glycerol 3-phosphate => Coenzyme A + LysoPA(18:4(6Z,9Z,12Z,15Z)/0:0); enzyme: Glycerol-3-phosphate acyltransferase (GPAM)

## Proteins
Glycerol-3-phosphate dehydrogenase [NAD(+)], cytoplasmic (GPD1, P21695); 1-Acyl-sn-glycerol-3-phosphate acyltransferase epsilon (AGPAT5, Q9NUQ2); Phosphatidate cytidylyltransferase 2 (CDS2, O95674); CDP-diacylglycerol--glycerol-3-phosphate 3-phosphatidyltransferase, mitochondrial (PGS1, Q32NB8); Phosphatidylglycerophosphatase and protein-tyrosine phosphatase 1 (PTPMT1, Q8WUK0); Cardiolipin synthase (CRLS1, Q9UJA2); Glycerol-3-phosphate acyltransferase

## Genes in the diagram
GPAM

## Metabolites
Coenzyme A; Cytidine monophosphate; Cytidine triphosphate; Dihydroxyacetone phosphate; Glycerol 3-phosphate; Hydrogen Ion; LysoPA(18:4(6Z,9Z,12Z,15Z)/0:0); NAD; NADH; Oleoyl-CoA; PA(18:4(6Z,9Z,12Z,15Z)/18:1(9Z)); PG(16:0/16:0); Phosphate; Pyrophosphate; Stearidonoyl-CoA; Water

## References
PMID 16678169, PMID 21173190, PMID 22409430, PMID 18238778, PMID 16460752, PMID 24549054, PMID 7772607, PMID 14702039, PMID 17974005